A KEGG organism pathway
Organism: Eubacterium maltosivorans (Prokaryotes > Bacteria > Clostridia > Eubacterium) (part 3 of 5)
The steps and any description are KEGG's general ones. This genome's genes are matched to them by orthology.

[Reaction sequence 37 (genes listed for only part of it)]
Step 2: Precorrin 2 <=> Precorrin 3A. S-Adenosyl-L-methionine + Precorrin 2 <=> S-Adenosyl-L-homocysteine + Precorrin 3A + H+ (R03948, EC 2.1.1.130). Catalysed by precorrin-2/cobalt-factor-2 C20-methyltransferase: cobI.
Step 3: Precorrin 3A <=> Precorrin 3B. Reaction R05217. No gene is listed for this step.
Step 4: Precorrin 3B <=> Precorrin 4. S-Adenosyl-L-methionine + Precorrin 3B <=> S-Adenosyl-L-homocysteine + Precorrin 4 (R05180, EC 2.1.1.131). Catalysed by precorrin-3B C17-methyltransferase / cobalt-factor III methyltransferase: cobJ.
Step 5: Precorrin 4 <=> Precorrin 5. S-Adenosyl-L-methionine + Precorrin 4 <=> S-Adenosyl-L-homocysteine + Precorrin 5 (R05181, EC 2.1.1.133). Catalysed by precorrin-4/cobalt-precorrin-4 C11-methyltransferase: cobM.
Step 6: Precorrin 5 <=> Precorrin 6X. Reaction R05219. No gene is listed for this step.
Step 7: Precorrin 6X <=> Precorrin 6Y. Precorrin 6Y + NADP+ <=> Precorrin 6X + NADPH + H+ (R05150, EC 1.3.1.54). Catalysed by precorrin-6A/cobalt-precorrin-6A reductase: cobK.
Step 8: Precorrin 6Y <=> Precorrin 8X. Reaction R05149. No gene is listed for this step.
Step 9: Precorrin 8X <=> Hydrogenobyrinate (R05177, EC 5.4.99.61). Catalysed by precorrin-8X/cobalt-precorrin-8 methylmutase: cbiC.
Step 10: Hydrogenobyrinate <=> Hydrogenobyrinate a,c diamide. Hydrogenobyrinate + 2 L-Glutamine + 2 ATP + 2 H2O <=> Hydrogenobyrinate a,c diamide + 2 Orthophosphate + 2 L-Glutamate + 2 ADP (R05224, EC 6.3.5.9). Catalysed by cobyrinic acid a,c-diamide synthase: CPZ25_016715.
Step 11: Hydrogenobyrinate a,c diamide <=> Cob(II)yrinate a,c diamide. Reaction R05227. No gene is listed for this step.

[Reaction sequence 38 (genes listed for only part of it)]
Step 1: Phosphoenolpyruvate + D-Erythrose 4-phosphate <=> 2-Dehydro-3-deoxy-D-arabino-heptonate 7-phosphate. Phosphoenolpyruvate + D-Erythrose 4-phosphate + H2O <=> 2-Dehydro-3-deoxy-D-arabino-heptonate 7-phosphate + Orthophosphate (R01826, EC 2.5.1.54). Catalysed by 3-deoxy-7-phosphoheptulonate synthase: aroF (CPZ25_013965), aroF (CPZ25_015355).
Step 2: 2-Dehydro-3-deoxy-D-arabino-heptonate 7-phosphate <=> 3-Dehydroquinate. 2-Dehydro-3-deoxy-D-arabino-heptonate 7-phosphate <=> 3-Dehydroquinate + Orthophosphate (R03083, EC 4.2.3.4). Catalysed by 3-dehydroquinate synthase: aroB (CPZ25_016545).
Step 3: 3-Dehydroquinate <=> 3-Dehydroshikimate. 3-Dehydroquinate <=> 3-Dehydroshikimate + H2O (R03084, EC 4.2.1.10). Catalysed by 3-dehydroquinate dehydratase I: aroD (CPZ25_015975).
Step 4: 3-Dehydroshikimate <=> Shikimate. Reaction R02413. No gene is listed for this step.
Step 5: Shikimate <=> Shikimate 3-phosphate. ATP + Shikimate <=> ADP + Shikimate 3-phosphate (R02412, EC 2.7.1.71). Catalysed by shikimate kinase: CPZ25_015980.
Step 6: Shikimate 3-phosphate <=> 5-O-(1-Carboxyvinyl)-3-phosphoshikimate. Phosphoenolpyruvate + Shikimate 3-phosphate <=> Orthophosphate + 5-O-(1-Carboxyvinyl)-3-phosphoshikimate (R03460, EC 2.5.1.19). Catalysed by 3-phosphoshikimate 1-carboxyvinyltransferase: aroA (CPZ25_016550).
Step 7: 5-O-(1-Carboxyvinyl)-3-phosphoshikimate <=> Chorismate. 5-O-(1-Carboxyvinyl)-3-phosphoshikimate <=> Chorismate + Orthophosphate (R01714, EC 4.2.3.5). Catalysed by chorismate synthase: CPZ25_016555.

[Reaction sequence 39 (genes listed for only part of it)]
Step 1: D-Glyceraldehyde 3-phosphate + Pyruvate <=> 1-Deoxy-D-xylulose 5-phosphate. Reaction R05636. No gene is listed for this step.
Step 2: 1-Deoxy-D-xylulose 5-phosphate <=> 2-C-Methyl-D-erythritol 4-phosphate. 2-C-Methyl-D-erythritol 4-phosphate + NADP+ <=> 1-Deoxy-D-xylulose 5-phosphate + NADPH + H+ (R05688, EC 1.1.1.267). Catalysed by 1-deoxy-D-xylulose-5-phosphate reductoisomerase: CPZ25_001495.
Step 3: 2-C-Methyl-D-erythritol 4-phosphate <=> 4-(Cytidine 5'-diphospho)-2-C-methyl-D-erythritol. 2-C-Methyl-D-erythritol 4-phosphate + CTP <=> 4-(Cytidine 5'-diphospho)-2-C-methyl-D-erythritol + Diphosphate (R05633, EC 2.7.7.60). Catalysed by 2-C-methyl-D-erythritol 4-phosphate cytidylyltransferase: ispD (CPZ25_008635).
Step 4: 4-(Cytidine 5'-diphospho)-2-C-methyl-D-erythritol <=> 2-Phospho-4-(cytidine 5'-diphospho)-2-C-methyl-D-erythritol. 4-(Cytidine 5'-diphospho)-2-C-methyl-D-erythritol + ATP <=> 2-Phospho-4-(cytidine 5'-diphospho)-2-C-methyl-D-erythritol + ADP (R05634, EC 2.7.1.148). Catalysed by 4-diphosphocytidyl-2-C-methyl-D-erythritol kinase: CPZ25_010590.
Step 5: 2-Phospho-4-(cytidine 5'-diphospho)-2-C-methyl-D-erythritol <=> 2-C-Methyl-D-erythritol 2,4-cyclodiphosphate. 2-Phospho-4-(cytidine 5'-diphospho)-2-C-methyl-D-erythritol <=> 2-C-Methyl-D-erythritol 2,4-cyclodiphosphate + CMP (R05637, EC 4.6.1.12). Catalysed by 2-C-methyl-D-erythritol 2,4-cyclodiphosphate synthase: CPZ25_010865.
Step 6: 2-C-Methyl-D-erythritol 2,4-cyclodiphosphate <=> 1-Hydroxy-2-methyl-2-butenyl 4-diphosphate. 2-C-Methyl-D-erythritol 2,4-cyclodiphosphate + 2 Reduced ferredoxin <=> 1-Hydroxy-2-methyl-2-butenyl 4-diphosphate + H2O + 2 Oxidized ferredoxin (R08689, EC 1.17.7.1). Catalysed by (E)-4-hydroxy-3-methylbut-2-enyl-diphosphate synthase: CPZ25_001165. Alternatively: 1-Hydroxy-2-methyl-2-butenyl 4-diphosphate + H2O + Oxidized flavodoxin <=> 2-C-Methyl-D-erythritol 2,4-cyclodiphosphate + Reduced flavodoxin (R10859, EC 1.17.7.3). Catalysed by (E)-4-hydroxy-3-methylbut-2-enyl-diphosphate synthase: CPZ25_001165.
Step 7: 1-Hydroxy-2-methyl-2-butenyl 4-diphosphate <=> Isopentenyl diphosphate. Reaction R05884. No gene is listed for this step.
Step 8: Isopentenyl diphosphate <=> Dimethylallyl diphosphate. Reaction R01123. No gene is listed for this step.

[Reaction sequence 40 (genes listed for only part of it)]
Step 1: Malonyl-[acyl-carrier protein] <=> Malonyl-[acp] methyl ester. Reaction R09543. No gene is listed for this step.
Step 2: Malonyl-[acp] methyl ester <=> 3-Ketoglutaryl-[acp] methyl ester. Malonyl-[acp] methyl ester + Malonyl-[acyl-carrier protein] <=> 3-Ketoglutaryl-[acp] methyl ester + CO2 + Acyl-carrier protein (R10115, EC 2.3.1.179). Catalysed by 3-oxoacyl-[acyl-carrier-protein] synthase II: fabF.
Step 3: 3-Ketoglutaryl-[acp] methyl ester <=> 3-Hydroxyglutaryl-[acp] methyl ester. 3-Ketoglutaryl-[acp] methyl ester + NADPH + H+ <=> 3-Hydroxyglutaryl-[acp] methyl ester + NADP+ (R10116, EC 1.1.1.100). Catalysed by 3-oxoacyl-[acyl-carrier protein] reductase: fabG, CPZ25_015380, CPZ25_020310.
Step 4: 3-Hydroxyglutaryl-[acp] methyl ester <=> Enoylglutaryl-[acp] methyl ester. 3-Hydroxyglutaryl-[acp] methyl ester <=> Enoylglutaryl-[acp] methyl ester + H2O (R10117, EC 4.2.1.59). Catalysed by 3-hydroxyacyl-[acyl-carrier-protein] dehydratase: fabZ.
Step 5: Enoylglutaryl-[acp] methyl ester <=> Glutaryl-[acp] methyl ester. Reaction R10118. No gene is listed for this step.
Step 6: Glutaryl-[acp] methyl ester <=> 3-Ketopimeloyl-[acp] methyl ester. Glutaryl-[acp] methyl ester + Malonyl-[acyl-carrier protein] <=> 3-Ketopimeloyl-[acp] methyl ester + CO2 + Acyl-carrier protein (R10119, EC 2.3.1.179). Catalysed by 3-oxoacyl-[acyl-carrier-protein] synthase II: fabF.
Step 7: 3-Ketopimeloyl-[acp] methyl ester <=> 3-Hydroxypimeloyl-[acp] methyl ester. 3-Ketopimeloyl-[acp] methyl ester + NADPH + H+ <=> 3-Hydroxypimeloyl-[acp] methyl ester + NADP+ (R10120, EC 1.1.1.100). Catalysed by 3-oxoacyl-[acyl-carrier protein] reductase: fabG, CPZ25_015380, CPZ25_020310.
Step 8: 3-Hydroxypimeloyl-[acp] methyl ester <=> Enoylpimeloyl-[acp] methyl ester. 3-Hydroxypimeloyl-[acp] methyl ester <=> Enoylpimeloyl-[acp] methyl ester + H2O (R10121, EC 4.2.1.59). Catalysed by 3-hydroxyacyl-[acyl-carrier-protein] dehydratase: fabZ.
Step 9: Enoylpimeloyl-[acp] methyl ester <=> Pimeloyl-[acyl-carrier protein] methyl ester. Reaction R10122. No gene is listed for this step.
Step 10: Pimeloyl-[acyl-carrier protein] methyl ester <=> Pimeloyl-[acyl-carrier protein]. Reaction R09725. No gene is listed for this step.

[Reaction sequence 41 (genes listed for only part of it)]
Step 1: IMP <=> Xanthosine 5'-phosphate. IMP + NAD+ + H2O <=> Xanthosine 5'-phosphate + NADH + H+ (R01130, EC 1.1.1.205). Catalysed by IMP dehydrogenase: CPZ25_008460.
Step 2: Xanthosine 5'-phosphate <=> GMP. ATP + Xanthosine 5'-phosphate + Ammonia <=> AMP + Diphosphate + GMP (R01230, EC 6.3.5.2). Catalysed by GMP synthase (glutamine-hydrolysing): CPZ25_008575, CPZ25_011430. Alternatively: ATP + Xanthosine 5'-phosphate + L-Glutamine + H2O <=> AMP + Diphosphate + GMP + L-Glutamate (R01231, EC 6.3.5.2). Catalysed by GMP synthase (glutamine-hydrolysing): CPZ25_008575, CPZ25_011430.
Step 3: GMP <=> GDP. ATP + GMP <=> ADP + GDP (R00332, EC 2.7.4.8). Catalysed by guanylate kinase: CPZ25_006720.
Step 4: GDP <=> GTP. Reaction R00330. No gene is listed for this step.

[Reaction sequence 42 (genes listed for only part of it)]
Step 1: L-Valine <=> 3-Methyl-2-oxobutanoic acid. Reaction R01214 (CPZ25_012335), as in step 5 of reaction sequence 3.
Step 2: 3-Methyl-2-oxobutanoic acid <=> 2-Dehydropantoate. 5,10-Methylenetetrahydrofolate + 3-Methyl-2-oxobutanoic acid + H2O <=> Tetrahydrofolate + 2-Dehydropantoate (R01226, EC 2.1.2.11). Catalysed by 3-methyl-2-oxobutanoate hydroxymethyltransferase: panB (CPZ25_018345).
Step 3: 2-Dehydropantoate <=> (R)-Pantoate. (R)-Pantoate + NADP+ <=> 2-Dehydropantoate + NADPH + H+ (R02472, EC 1.1.1.169). Catalysed by 2-dehydropantoate 2-reductase: CPZ25_003850.
Step 4: New starting compound: L-Aspartate <=> beta-Alanine. L-Aspartate <=> beta-Alanine + CO2 (R00489, EC 4.1.1.15). Catalysed by glutamate decarboxylase: CPZ25_017700.
Step 5: (R)-Pantoate + beta-Alanine <=> Pantothenate. Reaction R02473. No gene is listed for this step.

[Reaction sequence 43 (genes listed for only part of it)]
Step 1: GTP <=> (8S)-3',8-Cyclo-7,8-dihydroguanosine 5'-triphosphate. GTP + S-Adenosyl-L-methionine + Reduced acceptor <=> (8S)-3',8-Cyclo-7,8-dihydroguanosine 5'-triphosphate + 5'-Deoxyadenosine + L-Methionine + Acceptor (R09394, EC 4.1.99.22). Catalysed by GTP 3',8-cyclase: moaA (CPZ25_000545).
Step 2: (8S)-3',8-Cyclo-7,8-dihydroguanosine 5'-triphosphate <=> Precursor Z. (8S)-3',8-Cyclo-7,8-dihydroguanosine 5'-triphosphate + H2O <=> Precursor Z + Diphosphate (R11372, EC 4.6.1.17). Catalysed by cyclic pyranopterin monophosphate synthase: moaC (CPZ25_000550).
Step 3: Precursor Z <=> Molybdopterin. Reaction R09395. No gene is listed for this step.
Step 4: Molybdopterin <=> Adenylated molybdopterin. ATP + Molybdopterin <=> Diphosphate + Adenylated molybdopterin (R09726, EC 2.7.7.75). Catalysed by molybdopterin adenylyltransferase: CPZ25_005550.
Step 5: Adenylated molybdopterin <=> Molybdoenzyme molybdenum cofactor. Adenylated molybdopterin + Molybdate <=> Molybdoenzyme molybdenum cofactor + AMP + H2O (R09735, EC 2.10.1.1). Catalysed by molybdopterin molybdotransferase: CPZ25_000535, CPZ25_000540.

[Reaction sequence 44 (genes listed for only part of it)]
Step 1: UDP <=> dUDP. dUDP + Thioredoxin disulfide + H2O <=> Thioredoxin + UDP (R02018, EC 1.17.4.1). Catalysed by ribonucleoside-diphosphate reductase alpha chain: CPZ25_002855.
Step 2: dUDP <=> dUTP. Reaction R02331. No gene is listed for this step.
Step 3: dUTP <=> dUMP. dUTP + H2O <=> dUMP + Diphosphate (R02100, EC 3.6.1.23). Catalysed by dUTP diphosphatase: CPZ25_002890.
Step 4: dUMP <=> dTMP. 5,10-Methylenetetrahydrofolate + dUMP + NADPH + H+ <=> Tetrahydrofolate + dTMP + NADP+ (R06613, EC 2.1.1.148). Catalysed by thymidylate synthase (FAD): thyX (CPZ25_007085), CPZ25_007345.
Step 5: dTMP <=> dTDP. ATP + dTMP <=> ADP + dTDP (R02094, EC 2.7.4.9). Catalysed by dTMP kinase: CPZ25_013075.
Step 6: dTDP <=> dTTP. Reaction R02093. No gene is listed for this step.

[Reaction sequence 45]
Step 1: Dimethylallyl diphosphate + Isopentenyl diphosphate <=> Geranyl diphosphate. Dimethylallyl diphosphate + Isopentenyl diphosphate <=> Diphosphate + Geranyl diphosphate (R01658, EC 2.5.1.1). Catalysed by geranylgeranyl diphosphate synthase, type II: CPZ25_019295.
Step 2: Geranyl diphosphate + Isopentenyl diphosphate <=> trans,trans-Farnesyl diphosphate. Geranyl diphosphate + Isopentenyl diphosphate <=> Diphosphate + trans,trans-Farnesyl diphosphate (R02003, EC 2.5.1.10). Catalysed by geranylgeranyl diphosphate synthase, type II: CPZ25_019295.
Step 3: trans,trans-Farnesyl diphosphate + Isopentenyl diphosphate <=> Geranylgeranyl diphosphate. trans,trans-Farnesyl diphosphate + Isopentenyl diphosphate <=> Diphosphate + Geranylgeranyl diphosphate (R02061, EC 2.5.1.29). Catalysed by geranylgeranyl diphosphate synthase, type II: CPZ25_019295.

[Reaction sequence 46 (genes listed for only part of it)]
Step 1: IMP <=> N6-(1,2-Dicarboxyethyl)-AMP. GTP + IMP + L-Aspartate <=> GDP + Orthophosphate + N6-(1,2-Dicarboxyethyl)-AMP (R01135, EC 6.3.4.4). Catalysed by adenylosuccinate synthase: CPZ25_009875.
Step 2: N6-(1,2-Dicarboxyethyl)-AMP <=> AMP. N6-(1,2-Dicarboxyethyl)-AMP <=> Fumarate + AMP (R01083, EC 4.3.2.2). Catalysed by adenylosuccinate lyase: CPZ25_008165.
Step 3: AMP <=> ADP. ATP + AMP <=> 2 ADP (R00127, EC 2.7.4.3). Catalysed by adenylate kinase: CPZ25_010400.
Step 4: ADP <=> ATP. Reaction R00331. No gene is listed for this step.

[Reaction sequence 47 (genes listed for only part of it)]
Step 1: UMP <=> UDP. ATP + UMP <=> ADP + UDP (R00158, EC 2.7.4.22). Catalysed by uridylate kinase: CPZ25_004770.
Step 2: UDP <=> UTP. Reaction R00156. No gene is listed for this step.
Step 3: UTP <=> CTP. ATP + UTP + Ammonia <=> ADP + Orthophosphate + CTP (R00571, EC 6.3.4.2). Catalysed by CTP synthase: CPZ25_010805. Alternatively: ATP + UTP + L-Glutamine + H2O <=> ADP + Orthophosphate + CTP + L-Glutamate (R00573, EC 6.3.4.2). Catalysed by CTP synthase: CPZ25_010805.
Step 4: CTP <=> CDP. Reaction R00570. No gene is listed for this step.

[Reaction sequence 48 (genes listed for only part of it)]
Step 1: L-Methionine <=> S-Adenosyl-L-methionine. Orthophosphate + Diphosphate + S-Adenosyl-L-methionine <=> ATP + L-Methionine + H2O (R00177, EC 2.5.1.6). Catalysed by S-adenosylmethionine synthetase: CPZ25_007735.
Step 2: S-Adenosyl-L-methionine <=> S-Adenosyl-L-homocysteine. Reaction R10404. No gene is listed for this step.
Step 3: S-Adenosyl-L-homocysteine <=> S-Ribosyl-L-homocysteine. S-Adenosyl-L-homocysteine + H2O <=> S-Ribosyl-L-homocysteine + Adenine (R00194, EC 3.2.2.9). Catalysed by adenosylhomocysteine nucleosidase: CPZ25_010860.
Step 4: S-Ribosyl-L-homocysteine <=> L-Homocysteine. S-Ribosyl-L-homocysteine <=> (S)-4,5-Dihydroxypentane-2,3-dione + L-Homocysteine (R01291, EC 4.4.1.21). Catalysed by S-ribosylhomocysteine lyase: CPZ25_007310.
Step 5: L-Homocysteine <=> L-Cystathionine. Reaction R10305. No gene is listed for this step.
Step 6: L-Cystathionine <=> L-Cysteine. Reaction R01001. No gene is listed for this step.

[Reaction sequence 49 (genes listed for only part of it)]
Step 1: 3-Phospho-D-glycerate <=> 3-Phosphonooxypyruvate. 3-Phospho-D-glycerate + NAD+ <=> 3-Phosphonooxypyruvate + NADH + H+ (R01513, EC 1.1.1.95). Catalysed by D-3-phosphoglycerate dehydrogenase / 2-oxoglutarate reductase: CPZ25_014755, CPZ25_015160, CPZ25_016590.
Step 2: 3-Phosphonooxypyruvate <=> O-Phospho-L-serine. O-Phospho-L-serine + 2-Oxoglutarate <=> 3-Phosphonooxypyruvate + L-Glutamate (R04173, EC 2.6.1.52). Catalysed by phosphoserine aminotransferase: CPZ25_016585.
Step 3: O-Phospho-L-serine <=> L-Serine. Reaction R00582. No gene is listed for this step.

[Reaction sequence 50 (genes listed for only part of it)]
Step 1: 3-Methyl-2-oxobutanoic acid + Acetyl-CoA <=> alpha-Isopropylmalate. alpha-Isopropylmalate + CoA <=> Acetyl-CoA + 3-Methyl-2-oxobutanoic acid + H2O (R01213, EC 2.3.3.13). Catalysed by 2-isopropylmalate synthase: CPZ25_006040, CPZ25_010285.
Step 2: alpha-Isopropylmalate => (2R,3S)-3-Isopropylmalate. Reaction R03968 then R04001. No gene is listed for this step.
Step 3: (2R,3S)-3-Isopropylmalate <=> 4-Methyl-2-oxopentanoate. (2R,3S)-3-Isopropylmalate + NAD+ <=> (2S)-2-Isopropyl-3-oxosuccinate + NADH + H+ (R04426, EC 1.1.1.85). Catalysed by 3-isopropylmalate dehydrogenase: leuB (CPZ25_006025). Then: 4-Methyl-2-oxopentanoate + CO2 <=> (2S)-2-Isopropyl-3-oxosuccinate (R01652). Non-enzymatic.

[Reaction sequence 51]
Step 1: Starch <=> D-Glucose 1-phosphate. Starch + Orthophosphate <=> Amylose + D-Glucose 1-phosphate (R02111, EC 2.4.1.1). Catalysed by glycogen phosphorylase: CPZ25_008415, CPZ25_009810; 4-alpha-glucanotransferase: malQ (CPZ25_018610).
Step 2: D-Glucose 1-phosphate <=> D-Glucose 6-phosphate (R08639, EC 5.4.2.2). Catalysed by phosphoglucomutase: CPZ25_010905.

[Further reactions]
- Hexanoyl-CoA <=> trans-Hex-2-enoyl-CoA. Hexanoyl-CoA + FAD <=> trans-Hex-2-enoyl-CoA + FADH2 (R04751, EC 1.3.8.1). Catalysed by butyryl-CoA dehydrogenase: CPZ25_015210.
- 3-Oxohexanoyl-CoA <=> Butanoyl-CoA + Acetyl-CoA. Acetyl-CoA + Butanoyl-CoA <=> CoA + 3-Oxohexanoyl-CoA (R01177, EC 2.3.1.9). Catalysed by acetyl-CoA C-acetyltransferase: CPZ25_015195.
- Butanoyl-CoA <=> Crotonoyl-CoA. Butanoyl-CoA + FAD <=> FADH2 + Crotonoyl-CoA (R01175, EC 1.3.8.1). Catalysed by butyryl-CoA dehydrogenase: CPZ25_015210.
- Crotonoyl-CoA <=> (S)-3-Hydroxybutanoyl-CoA. (S)-3-Hydroxybutanoyl-CoA <=> Crotonoyl-CoA + H2O (R03026, EC 4.2.1.150). Catalysed by short-chain-enoyl-CoA hydratase: CPZ25_015200.
- Acetoacetyl-CoA <=> Acetyl-CoA. 2 Acetyl-CoA <=> CoA + Acetoacetyl-CoA (R00238, EC 2.3.1.9). Catalysed by acetyl-CoA C-acetyltransferase: CPZ25_015195.
- trans,trans-Farnesyl diphosphate <=> Presqualene diphosphate. 2 trans,trans-Farnesyl diphosphate <=> Diphosphate + Presqualene diphosphate (R00702, EC 2.5.1.96). Catalysed by 4,4'-diapophytoene synthase: CPZ25_008620.
- 4-Hydroxybutyryl-CoA <=> Crotonoyl-CoA. 4-Hydroxybutyryl-CoA <=> Crotonoyl-CoA + H2O (R10782, EC 4.2.1.120). Catalysed by 4-hydroxybutyryl-CoA dehydratase / vinylacetyl-CoA-Delta-isomerase: CPZ25_012290.
- Propanal <=> Propanoyl-CoA. Propanal + NAD+ + CoA <=> Propanoyl-CoA + NADH + H+ (R09097, EC 1.2.1.87). Catalysed by propionaldehyde dehydrogenase: CPZ25_010665.
- Pyruvate <=> Phosphoenolpyruvate. ATP + Pyruvate + Orthophosphate <=> AMP + Phosphoenolpyruvate + Diphosphate (R00206, EC 2.7.9.1). Catalysed by pyruvate, orthophosphate dikinase: CPZ25_001755.
- Pyruvate <=> Oxaloacetate. ATP + Pyruvate + HCO3- <=> ADP + Orthophosphate + Oxaloacetate (R00344, EC 6.4.1.1). Catalysed by pyruvate carboxylase: CPZ25_016565.
- 2-Oxoglutarate <=> L-Glutamate. L-Glutamate + NADP+ + H2O <=> 2-Oxoglutarate + Ammonia + NADPH + H+ (R00248, EC 1.4.1.3). Catalysed by glutamate dehydrogenase (NAD(P)+): CPZ25_012280.
- GTP <=> Formamidopyrimidine nucleoside triphosphate. GTP + H2O <=> Formamidopyrimidine nucleoside triphosphate (R00428, EC 3.5.4.16). Catalysed by GTP cyclohydrolase IA: folE (CPZ25_007275).
- Formamidopyrimidine nucleoside triphosphate <=> 2,5-Diaminopyrimidine nucleoside triphosphate. Formamidopyrimidine nucleoside triphosphate + H2O <=> 2,5-Diaminopyrimidine nucleoside triphosphate + Formate (R05046, EC 3.5.4.16). Catalysed by GTP cyclohydrolase IA: folE.
- 2,5-Diaminopyrimidine nucleoside triphosphate <=> 2,5-Diamino-6-(5'-triphosphoryl-3',4'-trihydroxy-2'-oxopentyl)-amino-4-oxopyrimidine (R05048, EC 3.5.4.16). Catalysed by GTP cyclohydrolase IA: folE.
- 2,5-Diamino-6-(5'-triphosphoryl-3',4'-trihydroxy-2'-oxopentyl)-amino-4-oxopyrimidine <=> 7,8-Dihydroneopterin 3'-triphosphate. 7,8-Dihydroneopterin 3'-triphosphate + H2O <=> 2,5-Diamino-6-(5'-triphosphoryl-3',4'-trihydroxy-2'-oxopentyl)-amino-4-oxopyrimidine (R04639, EC 3.5.4.16). Catalysed by GTP cyclohydrolase IA: folE.
- 7,8-Dihydroneopterin <=> 6-(Hydroxymethyl)-7,8-dihydropterin. 7,8-Dihydroneopterin <=> Glycolaldehyde + 6-(Hydroxymethyl)-7,8-dihydropterin (R03504, EC 4.1.2.25). Catalysed by dihydroneopterin aldolase / 2-amino-4-hydroxy-6-hydroxymethyldihydropteridine diphosphokinase: CPZ25_007290.
- 6-(Hydroxymethyl)-7,8-dihydropterin <=> 6-Hydroxymethyl-7,8-dihydropterin diphosphate. ATP + 6-(Hydroxymethyl)-7,8-dihydropterin <=> AMP + 6-Hydroxymethyl-7,8-dihydropterin diphosphate (R03503, EC 2.7.6.3). Catalysed by dihydroneopterin aldolase / 2-amino-4-hydroxy-6-hydroxymethyldihydropteridine diphosphokinase: CPZ25_007290.
- 6-(Hydroxymethyl)-7,8-dihydropterin <=> Dihydropteroate. 6-(Hydroxymethyl)-7,8-dihydropterin + 4-Aminobenzoate <=> Dihydropteroate + H2O (R03066, EC 2.5.1.15). Catalysed by dihydropteroate synthase: folP (CPZ25_007285).
- 6-Hydroxymethyl-7,8-dihydropterin diphosphate <=> Dihydropteroate. 6-Hydroxymethyl-7,8-dihydropterin diphosphate + 4-Aminobenzoate <=> Diphosphate + Dihydropteroate (R03067, EC 2.5.1.15). Catalysed by dihydropteroate synthase: folP.
- Dihydropteroate <=> Dihydrofolate. ATP + Dihydropteroate + L-Glutamate <=> ADP + Orthophosphate + Dihydrofolate (R02237, EC 6.3.2.12, 6.3.2.17). Catalysed by dihydrofolate synthase / folylpolyglutamate synthase: CPZ25_016625.
- 5'-Methylthioadenosine <=> 5-Methylthio-D-ribose. 5'-Methylthioadenosine + H2O <=> Adenine + 5-Methylthio-D-ribose (R01401, EC 3.2.2.9). Catalysed by adenosylhomocysteine nucleosidase: CPZ25_010860.
- 5-Methylthio-D-ribose <=> S-Methyl-5-thio-D-ribose 1-phosphate. ATP + 5-Methylthio-D-ribose <=> ADP + S-Methyl-5-thio-D-ribose 1-phosphate (R04143, EC 2.7.1.100). Catalysed by 5-methylthioribose kinase: CPZ25_013380, CPZ25_017400, CPZ25_017405.
- 5'-Methylthioadenosine <=> S-Methyl-5-thio-D-ribose 1-phosphate. 5'-Methylthioadenosine + Orthophosphate <=> Adenine + S-Methyl-5-thio-D-ribose 1-phosphate (R01402, EC 2.4.2.28). Catalysed by 5'-methylthioadenosine phosphorylase: CPZ25_016685.
- S-Methyl-5-thio-D-ribose 1-phosphate <=> S-Methyl-5-thio-D-ribulose 1-phosphate (R04420, EC 5.3.1.23). Catalysed by methylthioribose-1-phosphate isomerase: mtnA (CPZ25_016690).
- 4-Methylthio-2-oxobutanoic acid <=> L-Methionine. 4-Methylthio-2-oxobutanoic acid + L-Glutamate <=> L-Methionine + 2-Oxoglutarate (R07396, EC 2.6.1.57). Catalysed by aromatic-amino-acid transaminase: CPZ25_001700.
- 15-cis-Phytoene <=> all-trans-Phytofluene. 15-cis-Phytoene + Acceptor <=> all-trans-Phytofluene + Reduced acceptor (R09692, EC 1.3.99.28, 1.3.99.29, 1.3.99.31). Catalysed by phytoene desaturase: CPZ25_008615.
- all-trans-Phytofluene <=> all-trans-zeta-Carotene. all-trans-Phytofluene + Acceptor <=> all-trans-zeta-Carotene + Reduced acceptor (R04787, EC 1.3.99.28, 1.3.99.29, 1.3.99.31). Catalysed by phytoene desaturase: CPZ25_008615.
- all-trans-zeta-Carotene <=> all-trans-Neurosporene. all-trans-zeta-Carotene + Reduced acceptor + Oxygen <=> all-trans-Neurosporene + 2 H2O + Acceptor (R04798, EC 1.3.99.26, 1.3.99.28, 1.3.99.31). Catalysed by phytoene desaturase: CPZ25_008615.
- all-trans-Neurosporene <=> Lycopene. all-trans-Neurosporene + Reduced acceptor + Oxygen <=> Lycopene + Acceptor + 2 H2O (R04800, EC 1.3.99.26, 1.3.99.31). Catalysed by phytoene desaturase: CPZ25_008615.
- Dolichyl phosphate D-mannose + [Protein]-L-serine <=> (Man)1 (Ser/Thr)1. Dolichyl phosphate D-mannose + [Protein]-L-serine <=> Dolichyl phosphate + G13027 (R07620, EC 2.4.1.109). Catalysed by dolichyl-phosphate-mannose-protein mannosyltransferase: CPZ25_004035.
- D-Glycerate <=> 2-Phospho-D-glycerate. D-Glycerate + ATP <=> 2-Phospho-D-glycerate + ADP (R08572, EC 2.7.1.165). Catalysed by glycerate 2-kinase: CPZ25_005335; glycerate 2-kinase: CPZ25_003945.
- alpha-D-Glucose 6-phosphate <=> beta-D-Glucose 6-phosphate (R02739, EC 5.3.1.9). Catalysed by glucose-6-phosphate isomerase: CPZ25_000915.
- 2-Phosphoglycolate <=> Glycolate. 2-Phosphoglycolate + H2O <=> Glycolate + Orthophosphate (R01334, EC 3.1.3.18). Catalysed by phosphoglycolate phosphatase: CPZ25_003900, CPZ25_010060, CPZ25_011980, CPZ25_012170, CPZ25_015365, CPZ25_016510, CPZ25_018625.
- Glycine <=> Ammonia. Glycine + Tetrahydrofolate + NAD+ <=> 5,10-Methylenetetrahydrofolate + Ammonia + CO2 + NADH + H+ (R01221, EC 1.4.1.27). Catalysed by dihydrolipoyl dehydrogenase: lpdA; glycine cleavage system H protein: CPZ25_001850, gcvH (CPZ25_011915).
- D-Ribulose 1-phosphate <=> Glycerone phosphate. D-Ribulose 1-phosphate <=> Glycerone phosphate + Glycolaldehyde (R12696, EC 4.1.2.17). Catalysed by L-fuculose-phosphate aldolase: CPZ25_015165, CPZ25_015170.
- Xylitol <=> D-Xylulose. Xylitol + NAD+ <=> D-Xylulose + NADH + H+ (R01896, EC 1.1.1.14). Catalysed by L-iditol 2-dehydrogenase: CPZ25_001450, CPZ25_007355, CPZ25_011375, CPZ25_013455, CPZ25_013495, CPZ25_013500.
- D-Xylulose <=> D-Xylulose 5-phosphate. ATP + D-Xylulose <=> ADP + D-Xylulose 5-phosphate (R01639, EC 2.7.1.17). Catalysed by xylulokinase: CPZ25_001250, xylB (CPZ25_002185), CPZ25_004005, xylB (CPZ25_007520), CPZ25_011405.
- Phenylacetic acid <=> Phenylacetyl-CoA. ATP + Phenylacetic acid + CoA <=> AMP + Diphosphate + Phenylacetyl-CoA (R02539, EC 6.2.1.30). Catalysed by phenylacetate-CoA ligase: CPZ25_004270, CPZ25_012405, CPZ25_016755.
- (3S)-3-Hydroxyadipyl-CoA <=> 3-Oxoadipyl-CoA. (3S)-3-Hydroxyadipyl-CoA + NAD+ <=> 3-Oxoadipyl-CoA + NADH + H+ (R06941, EC 1.1.1.157). Catalysed by 3-hydroxybutyryl-CoA dehydrogenase: CPZ25_015205.
- Oxaloacetate + Propanoyl-CoA <=> 2-Methylcitrate. 2-Methylcitrate + CoA <=> Propanoyl-CoA + Oxaloacetate + H2O (R00931, EC 2.3.3.5). Catalysed by 2-methylcitrate synthase: CPZ25_003670.
- ADP <=> dADP. dADP + Thioredoxin disulfide + H2O <=> Thioredoxin + ADP (R02017, EC 1.17.4.1). Catalysed by ribonucleoside-diphosphate reductase alpha chain: CPZ25_002855.
- GDP <=> dGDP. dGDP + Thioredoxin disulfide + H2O <=> GDP + Thioredoxin (R02019, EC 1.17.4.1). Catalysed by ribonucleoside-diphosphate reductase alpha chain: CPZ25_002855.
- CDP <=> dCDP. dCDP + Thioredoxin disulfide + H2O <=> Thioredoxin + CDP (R02024, EC 1.17.4.1). Catalysed by ribonucleoside-diphosphate reductase alpha chain: CPZ25_002855.
- L-Leucine <=> 4-Methyl-2-oxopentanoate. L-Leucine + 2-Oxoglutarate <=> 4-Methyl-2-oxopentanoate + L-Glutamate (R01090, EC 2.6.1.42). Catalysed by branched-chain amino acid aminotransferase: CPZ25_012335.
- Oxaloacetate <=> L-Aspartate. L-Aspartate + 2-Oxoglutarate <=> Oxaloacetate + L-Glutamate (R00355, EC 2.6.1.1). Catalysed by aspartate aminotransferase: CPZ25_008170, CPZ25_014140.
- Pyruvate <=> L-Alanine. L-Alanine + 2-Oxoglutarate <=> Pyruvate + L-Glutamate (R00258, EC 2.6.1.2). Catalysed by alanine-synthesizing transaminase: CPZ25_008650.
- CO2 <=> Formylmethanofuran. Formylmethanofuran + 2 Oxidized ferredoxin + H2O <=> Methanofuran + 2 Reduced ferredoxin + CO2 + 2 H+ (R03015, EC 1.2.7.12). Catalysed by formylmethanofuran dehydrogenase subunit E: CPZ25_012700.
- Anthraniloyl-CoA <=> 2-Methylquinolin-4-ol. Anthraniloyl-CoA + 2 Malonyl-CoA <=> 2-Methylquinolin-4-ol + 3 CO2 + 3 CoA (R12049, EC 2.3.1.-). Catalysed by acyl carrier protein: CPZ25_001310, acpP (CPZ25_020190).
- Indoleglycerol phosphate <=> Indole. Indoleglycerol phosphate <=> Indole + D-Glyceraldehyde 3-phosphate (R02340, EC 4.2.1.20). Catalysed by tryptophan synthase alpha chain: CPZ25_001565; tryptophan synthase beta chain: trpB; tryptophan synthase beta chain: CPZ25_019830.
- Nitrogen <=> Ammonia. 16 ATP + Nitrogen + 8 Reduced ferredoxin + 8 H+ + 16 H2O <=> 16 Orthophosphate + 16 ADP + 8 Oxidized ferredoxin + 2 Ammonia + Hydrogen (R05185, EC 1.18.6.1). Catalysed by nitrogenase iron protein NifH: CPZ25_001810.
- Acetyl-CoA <=> 5-Methyl-5,6,7,8-tetrahydromethanopterin. Acetyl-CoA + 5,6,7,8-Tetrahydromethanopterin <=> CoA + 5-Methyl-5,6,7,8-tetrahydromethanopterin + CO (R09096). Catalysed by acetyl-CoA decarbonylase/synthase, CODH/ACS complex subunit delta: CPZ25_018690; acetyl-CoA decarbonylase/synthase, CODH/ACS complex subunit gamma: CPZ25_018695.
- 2-Oxo-3-hydroxy-4-phosphobutanoate <=> O-Phospho-4-hydroxy-L-threonine. O-Phospho-4-hydroxy-L-threonine + 2-Oxoglutarate <=> 2-Oxo-3-hydroxy-4-phosphobutanoate + L-Glutamate (R05085, EC 2.6.1.52). Catalysed by phosphoserine aminotransferase: CPZ25_016585.
- D-Glyceraldehyde 3-phosphate <=> 3-Phospho-D-glycerate. D-Glyceraldehyde 3-phosphate + NADP+ + H2O <=> 3-Phospho-D-glycerate + NADPH + H+ (R01058, EC 1.2.1.9). Catalysed by glyceraldehyde-3-phosphate dehydrogenase (NADP+): CPZ25_001000.
- IMP <=> Inosine. IMP + H2O <=> Inosine + Orthophosphate (R01126, EC 3.1.3.5). Catalysed by 5'-nucleotidase: CPZ25_013340; 5'-nucleotidase / UDP-sugar diphosphatase: CPZ25_014430, CPZ25_017185, CPZ25_019350.
- AMP <=> Adenosine. AMP + H2O <=> Adenosine + Orthophosphate (R00183, EC 3.1.3.5). Catalysed by 5'-nucleotidase: CPZ25_013340; 5'-nucleotidase / UDP-sugar diphosphatase: CPZ25_014430, CPZ25_017185, CPZ25_019350.
- Thiamin monophosphate <=> Thiamine. Thiamin monophosphate + H2O <=> Thiamine + Orthophosphate (R02135, EC 3.1.3.100). Catalysed by ribosome biogenesis GTPase / thiamine phosphate phosphatase: rsgA (CPZ25_000610), rsgA (CPZ25_006670), rsgA (CPZ25_010095).
- Thiamine <=> Thiamin diphosphate. ATP + Thiamine <=> AMP + Thiamin diphosphate (R00619, EC 2.7.6.2). Catalysed by thiamine pyrophosphokinase: CPZ25_006665.
- 5,6-Dihydrouracil <=> 3-Ureidopropionate. 5,6-Dihydrouracil + H2O <=> 3-Ureidopropionate (R02269, EC 3.5.2.2). Catalysed by dihydropyrimidinase: hydA (CPZ25_004585).
- (R)-5,6-Dihydrothymine <=> (R)-3-Ureidoisobutyrate. (R)-5,6-Dihydrothymine + H2O <=> (R)-3-Ureidoisobutyrate (R03055, EC 3.5.2.2). Catalysed by dihydropyrimidinase: hydA.
- 7,8-Diaminononanoate <=> Dethiobiotin. ATP + 7,8-Diaminononanoate + CO2 <=> ADP + Orthophosphate + Dethiobiotin (R03182, EC 6.3.3.3). Catalysed by dethiobiotin synthetase: bioD (CPZ25_003750).
- Dethiobiotin <=> Biotin. Dethiobiotin + Sulfur donor + 2 S-Adenosyl-L-methionine + 2 e- + 2 H+ <=> Biotin + 2 L-Methionine + 2 5'-Deoxyadenosine (R01078, EC 2.8.1.6). Catalysed by biotin synthase: bioB (CPZ25_003755), hydE (CPZ25_007320), CPZ25_008720.
- L-Threonine <=> 2-Oxobutanoate. L-Threonine <=> 2-Oxobutanoate + Ammonia (R00996, EC 4.3.1.19). Catalysed by threonine dehydratase: CPZ25_003420.
- Ammonia <=> L-Glutamine. ATP + L-Glutamate + Ammonia <=> ADP + Orthophosphate + L-Glutamine (R00253, EC 6.3.1.2). Catalysed by glutamine synthetase: CPZ25_011200, CPZ25_011230.
- D-Glyceraldehyde <=> D-Glycerate. D-Glyceraldehyde + H2O + Oxidized ferredoxin <=> D-Glycerate + H+ + Reduced ferredoxin (R08571, EC 1.2.7.5). Catalysed by aldehyde:ferredoxin oxidoreductase: CPZ25_002030, CPZ25_007390, CPZ25_012120.
- Propanoyl-CoA <=> Propenoyl-CoA. Electron-transferring flavoprotein + Propanoyl-CoA <=> Reduced electron-transferring flavoprotein + Propenoyl-CoA (R04432, EC 1.3.8.1). Catalysed by butyryl-CoA dehydrogenase: CPZ25_015210.
- O-Phospho-L-homoserine <=> L-Threonine. O-Phospho-L-homoserine + H2O <=> L-Threonine + Orthophosphate (R01466, EC 4.2.3.1). Catalysed by threonine synthase: CPZ25_007915.
- L-Ribulose 5-phosphate <=> D-Xylulose 5-phosphate (R05850, EC 5.1.3.4). Catalysed by L-ribulose-5-phosphate 4-epimerase: araD (CPZ25_000285), CPZ25_015175.
- Dimethylamine <=> 2-(Methylthio)ethanesulfonate. Dimethylamine + Coenzyme M <=> 2-(Methylthio)ethanesulfonate + Methylamine (R09999, EC 2.1.1.247, 2.1.1.249). Catalysed by dimethylamine corrinoid protein: CPZ25_013855, CPZ25_014355, CPZ25_018065.
- Trimethylamine <=> 2-(Methylthio)ethanesulfonate. Trimethylamine + Coenzyme M <=> 2-(Methylthio)ethanesulfonate + Dimethylamine (R09124, EC 2.1.1.250). Catalysed by trimethylamine---corrinoid protein Co-methyltransferase: CPZ25_004640, CPZ25_004645, CPZ25_005910, CPZ25_005915, CPZ25_005925, CPZ25_005930, CPZ25_006230, CPZ25_006305, CPZ25_010760, CPZ25_011330, CPZ25_011345, CPZ25_011370, CPZ25_012995, CPZ25_013025, CPZ25_013040, CPZ25_013545, CPZ25_013565, CPZ25_013580, CPZ25_013595, CPZ25_013620, CPZ25_013640, CPZ25_013745, CPZ25_013860, CPZ25_013915, CPZ25_014175, CPZ25_014370, CPZ25_014380, CPZ25_015035, CPZ25_015280, CPZ25_017500, CPZ25_017945, CPZ25_018055, CPZ25_018085, CPZ25_018300, CPZ25_018305, CPZ25_018330, CPZ25_018395, CPZ25_018410; trimethylamine corrinoid protein: CPZ25_017475.
- L-Serine <=> Pyruvate. L-Serine <=> Pyruvate + Ammonia (R00220, EC 4.3.1.17, 4.3.1.19). Catalysed by L-serine dehydratase: sdaAB (CPZ25_000180), sdaAA (CPZ25_000185), CPZ25_012165, CPZ25_013610; threonine dehydratase: CPZ25_003420.
- 8-Amino-7-(carboxyamino)nonanoate <=> Dethiobiotin. 8-Amino-7-(carboxyamino)nonanoate + ATP <=> Dethiobiotin + ADP + Orthophosphate (R12934, EC 6.3.3.3). Catalysed by dethiobiotin synthetase: bioD.
- L-Glutamate + L-Cysteine <=> gamma-L-Glutamyl-L-cysteine. ATP + L-Glutamate + L-Cysteine <=> ADP + Orthophosphate + gamma-L-Glutamyl-L-cysteine (R00894, EC 6.3.2.2). Catalysed by glutamate---cysteine ligase: CPZ25_015920.

This pathway is Metabolic pathways - Eubacterium maltosivorans.
KEGG pathway emt01100
